One subsystem of 553201.3 (emmamglass/ProbioticsAndWomensHealth), a genome-scale metabolic model of Rothia mucilaginosa ATCC 25296: 5 reactions and 8 genes.
The model file names no subsystems; reactions are grouped by the subsystem or pathway that their identifiers have in BiGG, VMH, KEGG or MetaCyc, so a group may be only a fragment of its pathway.
Identifiers like tfr:BR63_01980 are KEGG genes, often of other species, which seem to stand in for this genome's matching genes.

1. Reduced Ferredoxin:Acetylene Oxidoreductase (Atp-Hydrolysing), EC 1.18.6.1
   Ethyne + H2O + ATP + H+ + Reducedferredoxin <=> Ethylene + ADP + Phosphate + Oxidizedferredoxin  (cytosol)
   Genes: tfr:BR63_01980 or fpla:A4U99_06700

2. cis-1,3-Dichloropropene chlorohydrolase, EC 3.8.1.5
   cis-1,3-Dichloropropene + H2O <=> H+ + Cl- + cis-3-Chloro-2-propene-1-ol  (cytosol)
   Genes: dia:Dtpsy_1592

3. 1,2-Dichloroethane halidohydrolase, EC 3.8.1.5
   Dutch liquid + H2O <=> 2-Chloroethanol + H+ + Cl-  (cytosol)
   Genes: dia:Dtpsy_1592

4. trans-1,3-Dichloropropene chlorohydrolase, EC 3.8.1.5
   trans-1,3-Dichloropropene + H2O <=> trans-3-Chloro-2-propene-1-ol + H+ + Cl-  (cytosol)
   Genes: dia:Dtpsy_1592

5. cis-3-Chloro-2-propene-1-ol:NAD+ oxidoreductase, EC 1.1.1.1
   cis-3-Chloro-2-propene-1-ol + NAD <=> cis-3-Chloroallyl aldehyde + NADH + H+  (cytosol)
   Genes: efa:EF0111 or rmu:RMDY18_08320 or std:SPPN_10495 or ret:RHE_CH00460 or blo:BL1090

Genes: efa:EF0111, rmu:RMDY18_08320, std:SPPN_10495, ret:RHE_CH00460, blo:BL1090, tfr:BR63_01980, fpla:A4U99_06700, dia:Dtpsy_1592

Subsystem: Chloroalkane and chloroalkene degradation